One subsystem of AGORA2 Escherichia coli 6 0172, a genome-scale metabolic model of Escherichia coli 6 0172, version 2.01: 6 reactions and 2 genes.

1. 7-alpha-hydroxysteroid dehydrogenase
   Cholate + NAD+ <=> 3alpha,12alpha-Dihydroxy-7-oxo-5beta-cholanate + H+ + NADH  (cytosol)

2. 7-alpha hydroxysteroid dehydrogenase, NAD+ dependent, cholate specific, periplasmatic
   Cholate [periplasm] + NAD+ [cytosol] <=> 3alpha,12alpha-Dihydroxy-7-oxo-5beta-cholanate [periplasm] + H+ [cytosol] + NADH [cytosol]

3. 7-alpha hydroxysteroid dehydrogenase, NAD+ dependent, chenodeoxycholate specific, periplasmatic
   chenodeoxycholate [periplasm] + NAD+ [cytosol] <=> 7-Dehydrochenodeoxycholate [periplasm] + H+ [cytosol] + NADH [cytosol]

4. Glycodeoxycholate hydrolysis by bile salt hydrolase (EC 3.5.1.24), periplasmatic
   Glycodeoxycholic Acid + H2O => deoxycholic acid + Glycine + H+  (periplasm)

5. rxn03289
   3alpha,7alpha,12alpha,24-Tetrahydroxy-5beta-cholestanoyl-CoA + NAD+ <=> 3alpha,7alpha,12alpha-trihydroxy-24-oxo-5beta-cholestan-26-oyl-CoA(4-) + H+ + NADH  (cytosol)
   Genes: BC30_RS02100 or BC30_RS09840

6. Taurodeoxycholate hydrolysis by bile salt hydrolase (EC 3.5.1.24), periplasmatic
   H2O + Taurodeoxycholic acid => deoxycholic acid + Taurine  (periplasm)

Genes: BC30_RS02100, BC30_RS09840

Subsystem: Bile acid metabolism